Cardiolipin Biosynthesis CL(16:0/18:0/i-20:0/21:0) (SMP0206124)

Organism: Homo sapiens
Category: Metabolic

Description
Cardiolipin (CL) is an important component of the inner mitochondrial membrane where it constitutes about 20% of the total lipid composition. It is essential for the optimal function of numerous enzymes that are involved in mitochondrial energy metabolism (Wikipedia). Cardiolipin biosynthesis occurs mainly in the mitochondria, but there also exists an alternative synthesis route for CDP-diacylglycerol that takes place in the endoplasmic reticulum. This second route may supplement this pathway. All membrane-localized enzymes are coloured dark green in the image. First, dihydroxyacetone phosphate (or glycerone phosphate) from glycolysis is used by the cytosolic enzyme glycerol-3-phosphate dehydrogenase [NAD(+)] to synthesize sn-glycerol 3-phosphate. Second, the mitochondrial outer membrane enzyme glycerol-3-phosphate acyltransferase esterifies an acyl-group to the sn-1 position of sn-glycerol 3-phosphate to form 1-acyl-sn-glycerol 3-phosphate (lysophosphatidic acid or LPA). Third, the enzyme 1-acyl-sn-glycerol-3-phosphate acyltransferase converts LPA into phosphatidic acid (PA or 1,2-diacyl-sn-glycerol 3-phosphate) by esterifying an acyl-group to the sn-2 position of the glycerol backbone. PA is then transferred to the inner mitochondrial membrane to continue cardiolipin synthesis. Fourth, magnesium-dependent phosphatidate cytidylyltransferase catalyzes the conversion of PA into CDP-diacylglycerol. Fifth, CDP-diacylglycerol--glycerol-3-phosphate 3-phosphatidyltransferase synthesizes phosphatidylglycerophosphate (PGP). Sixth, phosphatidylglycerophosphatase and protein-tyrosine phosphatase dephosphorylates PGP to form phosphatidylglycerol (PG). Last, cardiolipin synthase catalyzes the synthesis of cardiolipin by transferring a phosphatidyl group from a second CDP-diacylglycerol to PG. It requires a divalent metal cation cofactor.

References
PMID 16678169, PMID 21173190, PMID 22409430, PMID 18238778, PMID 16460752, PMID 24549054, PMID 7772607, PMID 14702039, PMID 17974005